One subsystem of AGORA2 Hafnia alvei FB1, a genome-scale metabolic model of Hafnia alvei FB1, version 2.01: 24 reactions and 26 genes.
Reactions are grouped by the subsystem they have in other AGORA2 strains.

reaction | equation | compartment | EC | gene rule | PMID
5-deoxyadenosine nuclosidase | 5-Deoxyadenosine + H2O -> 5-deoxyribose + Adenine | cytoplasm | - | - | -
acetylglutamate kinase | N-acetyl-L-glutamate(2-) + ATP -> N-acetyl-L-gamma-glutamyl phosphate(3-) + ADP | cytoplasm | 2.7.2.8 | AT03_RS01490 | -
Trans-aconitate methyltransferase | trans-Aconitate + S-Adenosyl-L-methionine -> E-3-carboxy-2-pentenedioate 6-methyl ester + S-Adenosyl-L-homocysteine | cytoplasm | 2.1.1.144 | AT03_RS15620 | -
acetylornithine transaminase | N(2)-acetyl-L-ornithine + 2-Oxoglutarate <-> 2-acetamido-5-oxopentanoate + L-glutamate | cytoplasm | 2.6.1.11 | AT03_RS20470 | -
glutamate 5-kinase | ATP + L-glutamate -> ADP + L-Glutamate 5-phosphate | cytoplasm | 2.7.2.11 | AT03_RS17165 | -
Glutamate-5-semialdehyde dehydrogenase, reversible | L-Glutamate 5-phosphate + H+ + NADPH <-> L-Glutamate 5-semialdehyde + NADP+ + phosphate | cytoplasm | 1.2.1.41 | AT03_RS17160 | -
allophanate hydrolase | Allophanate + H2O + 3 H+ -> 2 CO2 + 2 Ammonium | cytoplasm | 3.5.1.54 | AT03_RS06830 and AT03_RS06825 | -
arginine decarboxylase | L-arginine + H+ -> agmatinium(2+) + CO2 | cytoplasm | 4.1.1.19 | AT03_RS19105 or AT03_RS21300 or AT03_RS04245 or AT03_RS09495 | -
agmatinase | agmatinium(2+) + H2O -> Putrescine + Urea | cytoplasm | 3.5.3.11 | AT03_RS04260 | -
Putrescine Transaminase | 2-Oxoglutarate + Putrescine -> 4-Aminobutanal + L-glutamate | cytoplasm | 2.6.1.29 | AT03_RS06975 | -
Carbamate kinase | ATP + CO2 + Ammonium -> ADP + Carbamoyl phosphate + 2 H+ | cytoplasm | - | AT03_RS14570 or AT03_RS19545 | -
L-Erythro-4-Hydroxyglutamate:2-Oxoglutarate Aminotransferase | 2-Oxoglutarate + erythro-4-hydroxy-L-glutamate(1-) -> 4-hydroxy-2-oxoglutarate(2-) + L-glutamate | cytoplasm | 2.6.1.1 | AT03_RS15635 or AT03_RS12805 or AT03_RS08415 | -
2-dehydro-3-deoxy-phosphogluconate aldolase | 4-hydroxy-2-oxoglutarate(2-) <-> glyoxylate + Pyruvate | cytoplasm | 4.1.2.14 | (AT03_RS07710 or AT03_RS09835) and AT03_RS09835 | -
gamma-glutamyl-gamma aminobutyric acid dehydrogenase | gamma-glutamyl-gamma-butyraldehyde + H2O + NADP+ <-> gamma-glutamyl-gamma aminobutyric acid + 2 H+ + NADPH | cytoplasm | 1.2.1.- | AT03_RS07535 | -
Gamma-glutamyl-gamma aminobutyric acid dehydrogenase, NAD | gamma-glutamyl-gamma-butyraldehyde + H2O + NAD+ <-> gamma-glutamyl-gamma aminobutyric acid + 2 H+ + NADH | cytoplasm | 1.2.1.- | AT03_RS07535 | -
methylthioadenosine nucleosidase | 5-Methylthioadenosine + H2O -> 5-Methylthio-D-ribose + Adenine | cytoplasm | 3.2.2.16 | AT03_RS05510 and AT03_RS05510 | -
L-ProlineNADP+ 5-oxidoreductase | NADP+ + L-proline <-> 1-Pyrroline-5-carboxylate + 2 H+ + NADPH | cytoplasm | 1.5.1.2 | AT03_RS21270 | -
L-ProlineNAD+ 5-Oxidoreductase | NAD+ + L-proline -> 1-Pyrroline-5-carboxylate + 2 H+ + NADH | cytoplasm | 1.5.1.2, 1.5.99.8 | AT03_RS21270 | -
Proline Dehydrogenase | FAD + L-proline -> 1-Pyrroline-5-carboxylate + FADH2 + H+ | cytoplasm | 1.5.-.-, 1.5.99.8 | AT03_RS13080 | -
Proline dehydrogenase (trans-4-Hydroxy-L-proline) | trans-4-hydroxy-L-proline + FAD <-> L-1-Pyrroline-3-hydroxy-5-carboxylate + FADH2 + H+ | cytoplasm | 1.5.99.8 | AT03_RS13080 | -
Glutathionylspermidine amidase | Glutathionylspermidine + H2O -> Reduced glutathione + Spermidine | cytoplasm | 3.5.1.78 | AT03_RS19415 | -
Glutathionylspermidine synthetase | ATP + Reduced glutathione + Spermidine -> ADP + Glutathionylspermidine + H+ + phosphate | cytoplasm | 6.3.1.8 | AT03_RS19415 | -
Spermidine acetyltransferase | Acetyl-CoA + Spermidine -> N(1)-acetylspermidinium(2+) + CoA + H+ | cytoplasm | 2.3.1.57 | AT03_RS15975 | -
Spermidine acetyltransferase (N8) | Acetyl-CoA + Spermidine -> CoA + H+ + N(8)-acetylspermidinium(2+) | cytoplasm | 2.3.1.57, 2.6.1.29 | AT03_RS15975 | -

Genes: AT03_RS01490, AT03_RS15620, AT03_RS20470, AT03_RS04260, AT03_RS06830, AT03_RS06825, AT03_RS19105, AT03_RS21300, AT03_RS04245, AT03_RS09495, AT03_RS14570, AT03_RS19545, AT03_RS07710, AT03_RS09835, AT03_RS15635, AT03_RS12805, AT03_RS08415, AT03_RS17160, AT03_RS07535, AT03_RS17165, AT03_RS19415, AT03_RS05510, AT03_RS21270, AT03_RS13080, AT03_RS06975, AT03_RS15975

Subsystem: Arginine and proline metabolism